One subsystem of Path2Models BMID000000140339, a genome-scale metabolic model of Methanohalophilus mahii (strain ATCC 35705 / DSM 5219 / SLP): 1 reaction and 1 gene.
The model assigns no subsystems; reactions are grouped by the KEGG pathway of their KEGG reaction, so a group may be only a fragment of its pathway. Arrows are two-way because the pipeline did not curate directions.

- CoA + 3-oxohexanoyl-CoA ⇌ acetyl-CoA(4-) + butanoyl-CoA in the intracellular. butanoyl-CoA:acetyl-CoA C-butanoyltransferase (EC 2.3.1.155, 2.3.1.16, 2.3.1.9), encoded by MMAH_RS00825 [Mmah_0165].

Subsystem: Fatty acid elongation